Pathway: Metabolic pathways - Bartonella vinsonii subsp. berkhoffii (part 4 of 4)
KEGG pathway bvn01100
Organism: Bartonella vinsonii subsp. berkhoffii (Prokaryotes > Bacteria > Alphaproteobacteria > Bartonella)
Derived from the reference map by orthology, which does not show that the pathway is active here.

## Further reactions
- 2-Oxoglutarate <=> Succinyl-CoA. 2-Oxoglutarate + CoA + NAD+ <=> Succinyl-CoA + CO2 + NADH + H+ (R08549, EC 1.2.1.105). Catalysed by 2-oxoglutarate dehydrogenase E1 component: sucA; dihydrolipoyl dehydrogenase: pdhD1, pdhD2; 2-oxoglutarate dehydrogenase E2 component (dihydrolipoamide succinyltransferase): sucB.
- D-Glutamate <=> D-Glutamine. D-Glutamine + H2O <=> D-Glutamate + Ammonia (R01579, EC 3.5.1.2). Catalysed by phosphoribosylformylglycinamidine synthase subunit PurQ / glutaminase: purQ.
- (S)-Methylmalonate semialdehyde <=> Methylmalonate. (S)-Methylmalonate semialdehyde + NAD+ + H2O <=> Methylmalonate + NADH + H+ (R03869, EC 1.2.1.3). Catalysed by aldehyde dehydrogenase (NAD+): aldA.
- Itaconate <=> Itaconyl-CoA. ATP + Itaconate + CoA <=> ADP + Orthophosphate + Itaconyl-CoA (R02404, EC 6.2.1.5). Catalysed by succinyl-CoA synthetase alpha subunit: sucD; succinyl-CoA synthetase beta subunit: sucC.
- GTP <=> Guanosine 3'-diphosphate 5'-triphosphate. ATP + GTP <=> AMP + Guanosine 3'-diphosphate 5'-triphosphate (R00429, EC 2.7.6.5). Catalysed by GTP diphosphokinase / guanosine-3',5'-bis(diphosphate) 3'-diphosphatase: spoT (BVwin_04420).
- Guanosine 3'-diphosphate 5'-triphosphate <=> Guanosine 3',5'-bis(diphosphate). Guanosine 3'-diphosphate 5'-triphosphate + H2O <=> Guanosine 3',5'-bis(diphosphate) + Orthophosphate (R03409, EC 3.6.1.11, 3.6.1.40). Catalysed by exopolyphosphatase / guanosine-5'-triphosphate,3'-diphosphate pyrophosphatase: BVwin_08630.
- Guanosine 3',5'-bis(diphosphate) <=> GDP. Guanosine 3',5'-bis(diphosphate) + H2O <=> GDP + Diphosphate (R00336, EC 3.1.7.2). Catalysed by GTP diphosphokinase / guanosine-3',5'-bis(diphosphate) 3'-diphosphatase: spoT.
- GDP <=> GTP. GTP + Pyruvate <=> GDP + Phosphoenolpyruvate (R00430, EC 2.7.1.40). Catalysed by pyruvate kinase: pyk.
- dGTP <=> dGMP. dGTP + H2O <=> dGMP + Diphosphate (R01855, EC 3.6.1.-). Catalysed by XTP/dITP diphosphohydrolase: BVwin_00480.
- dGTP <=> Deoxyguanosine. dGTP + H2O <=> Deoxyguanosine + Triphosphate (R01856, EC 3.1.5.1). Catalysed by dGTPase: dgt (BVwin_08740).
- Deoxyguanosine <=> dGMP. dGMP + H2O <=> Deoxyguanosine + Orthophosphate (R01968, EC 3.1.3.89). Catalysed by 5'-nucleotidase: BVwin_04520.
- Dihydrofolate <=> Folate. Dihydrofolate + NAD+ <=> Folate + NADH + H+ (R02235, EC 1.5.1.3). Catalysed by dihydrofolate reductase: folA.
- Folate <=> Tetrahydrofolate. Tetrahydrofolate + 2 NAD+ <=> Folate + 2 NADH + 2 H+ (R00937, EC 1.5.1.3). Catalysed by dihydrofolate reductase: folA.
- Folinic acid <=> 5,10-Methenyltetrahydrofolate. ATP + Folinic acid + H+ <=> ADP + Orthophosphate + 5,10-Methenyltetrahydrofolate (R02301, EC 6.3.3.2). Catalysed by 5-formyltetrahydrofolate cyclo-ligase: BVwin_12880.
- Tetrahydrofolate <=> 10-Formyltetrahydrofolate. L-Methionyl-tRNA + 10-Formyltetrahydrofolate <=> Tetrahydrofolate + N-Formylmethionyl-tRNA (R03940, EC 2.1.2.9). Catalysed by methionyl-tRNA formyltransferase: fmt (BVwin_00670).
- Tetrahydrofolate <=> 5,10-Methenyltetrahydrofolate. 5'-Phosphoribosylglycinamide + 5,10-Methenyltetrahydrofolate + H2O <=> 5'-Phosphoribosyl-N-formylglycinamide + Tetrahydrofolate (R04326, EC 2.1.2.2). Catalysed by phosphoribosylglycinamide formyltransferase 1: purN.
- Folate <=> Tetrahydrofolate. Tetrahydrofolate + 2 NADP+ <=> Folate + 2 NADPH + 2 H+ (R00940, EC 1.5.1.3). Catalysed by dihydrofolate reductase: folA.
- Dihydrofolate <=> Folate. Dihydrofolate + NADP+ <=> Folate + NADPH + H+ (R02236, EC 1.5.1.3). Catalysed by dihydrofolate reductase: folA.
- Adenosine <=> Adenine. Adenosine + Orthophosphate <=> Adenine + alpha-D-Ribose 1-phosphate (R01561, EC 2.4.2.1). Catalysed by purine-nucleoside/S-methyl-5'-thioadenosine phosphorylase / adenosine deaminase: BVwin_10120.
- dATP <=> dADP. dATP + Pyruvate <=> dADP + Phosphoenolpyruvate (R01138, EC 2.7.1.40). Catalysed by pyruvate kinase: pyk.
- dADP <=> dAMP. ATP + dAMP <=> ADP + dADP (R01547, EC 2.7.4.3). Catalysed by adenylate kinase: adk.
- dAMP <=> Deoxyadenosine. dAMP + H2O <=> Deoxyadenosine + Orthophosphate (R02088, EC 3.1.3.89). Catalysed by 5'-nucleotidase: BVwin_04520.
- Cob(II)yrinate a,c diamide <=> Cob(I)yrinate a,c diamide. 2 Cob(II)yrinate a,c diamide + Reduced FMN <=> 2 Cob(I)yrinate a,c diamide + FMN + 2 H+ (R05218, EC 1.16.8.-). Catalysed by cob(II)yrinic acid a,c-diamide reductase: nmoB (BVwin_08490).
- Dimethylallyl diphosphate <=> tRNA containing 6-isopentenyladenosine. Dimethylallyl diphosphate + tRNA adenine <=> Diphosphate + tRNA containing 6-isopentenyladenosine (R01122, EC 2.5.1.75). Catalysed by tRNA dimethylallyltransferase: miaA (BVwin_06260).
- D-Fructose 1-phosphate <=> Glycerone phosphate. D-Fructose 1-phosphate <=> Glycerone phosphate + D-Glyceraldehyde (R02568, EC 4.1.2.13). Catalysed by fructose-bisphosphate aldolase, class I: fbaB.
- D-Mannose <=> D-Mannose 6-phosphate. Protein N(pi)-phospho-L-histidine + D-Mannose <=> Protein histidine + D-Mannose 6-phosphate (R02630, EC 2.7.1.191). Catalysed by mannose PTS system EIIA component: manX (BVwin_00530).
- CTP <=> CMP. CTP + H2O <=> CMP + Diphosphate (R00515, EC 3.6.1.-). Catalysed by nucleoside triphosphate pyrophosphatase: maf1 (BVwin_00020), maf2 (BVwin_12790).
- CDP <=> CMP. ATP + CMP <=> ADP + CDP (R00512, EC 2.7.4.25). Catalysed by CMP/dCMP kinase: cmk (BVwin_00860).
- dCTP <=> dUTP. dCTP + H2O <=> dUTP + Ammonia (R02325, EC 3.5.4.13). Catalysed by dCTP deaminase: dcd (BVwin_02450).
- dUDP <=> dUMP. ATP + dUMP <=> ADP + dUDP (R02098, EC 2.7.4.9). Catalysed by dTMP kinase: tmk.
- L-Serine <=> Dehydroalanine. L-Serine <=> Dehydroalanine + H2O (R00590, EC 4.3.1.17). Catalysed by L-serine dehydratase: sdaA.
- L-Serine <=> 5,10-Methylenetetrahydromethanopterin. L-Serine + 5,6,7,8-Tetrahydromethanopterin <=> 5,10-Methylenetetrahydromethanopterin + Glycine + H2O (R09099, EC 2.1.2.1). Catalysed by glycine hydroxymethyltransferase: glyA.
- Heme <=> Heme O. Heme + H2O + trans,trans-Farnesyl diphosphate <=> Heme O + Diphosphate (R07411, EC 2.5.1.141). Catalysed by heme o synthase: cyoE (BVwin_03380).
- Heme O <=> Heme A. Heme O + H2O + 2 Acceptor <=> Heme A + 2 Reduced acceptor (R07412, EC 1.17.99.9). Catalysed by heme a synthase: BVwin_08190.
- Hydroxyproline <=> L-1-Pyrroline-3-hydroxy-5-carboxylate. Hydroxyproline + NAD+ <=> L-1-Pyrroline-3-hydroxy-5-carboxylate + NADH + H+ (R03291, EC 1.5.1.2). Catalysed by pyrroline-5-carboxylate reductase: proC.
- Hydroxyproline <=> L-1-Pyrroline-3-hydroxy-5-carboxylate. Hydroxyproline + NADP+ <=> L-1-Pyrroline-3-hydroxy-5-carboxylate + NADPH + H+ (R03293, EC 1.5.1.2). Catalysed by pyrroline-5-carboxylate reductase: proC.
- alpha-D-Ribose 1-phosphate <=> D-Ribose 5-phosphate (R01057, EC 5.4.2.2). Catalysed by phosphoglucomutase: pgm.
- UMP <=> UTP. UTP + H2O <=> UMP + Diphosphate (R00662, EC 3.6.1.-). Catalysed by nucleoside triphosphate pyrophosphatase: maf1, maf2.
- Thiamin diphosphate <=> Thiamin triphosphate. Thiamin diphosphate + ADP <=> Thiamin triphosphate + AMP (R11319, EC 2.7.4.3). Catalysed by adenylate kinase: adk.
- Inositol 1-phosphate <=> myo-Inositol. Inositol 1-phosphate + H2O <=> myo-Inositol + Orthophosphate (R01185, EC 3.1.3.25). Catalysed by myo-inositol-1(or 4)-monophosphatase: BVwin_02510, suhB.
- 2-Polyprenyl-6-methoxyphenol <=> 2-Polyprenyl-6-methoxy-1,4-benzoquinone. 2-Polyprenyl-6-methoxyphenol + Oxygen <=> 2-Polyprenyl-6-methoxy-1,4-benzoquinone + H2O (R08773, EC 1.14.13.-). Catalysed by 2-octaprenyl-6-methoxyphenol hydroxylase: ubiH, BVwin_14060.
- 2-Polyprenyl-6-methoxy-1,4-benzoquinone <=> 2-Polyprenyl-3-methyl-6-methoxy-1,4-benzoquinone. 2-Polyprenyl-6-methoxy-1,4-benzoquinone + S-Adenosyl-L-methionine <=> 2-Polyprenyl-3-methyl-6-methoxy-1,4-benzoquinone + S-Adenosyl-L-homocysteine (R08774). Catalysed by demethylmenaquinone methyltransferase / 2-methoxy-6-polyprenyl-1,4-benzoquinol methylase: ubiE.
- Links Ubiquinol and Ubiquinone. 2 Ubiquinol + Oxygen + 8 H+ <=> 2 Ubiquinone + 2 H2O + 8 H+ (R11335, EC 7.1.1.3). Catalysed by cytochrome o ubiquinol oxidase subunit II: cyoA (BVwin_01100); cytochrome o ubiquinol oxidase subunit I: cyoB (BVwin_01110).
- Carboxynorspermidine <=> Norspermidine. Carboxynorspermidine <=> Norspermidine + CO2 (R09082, EC 4.1.1.96). Catalysed by carboxynorspermidine decarboxylase: nspC (BVwin_15050).
- meso-2,6-Diaminoheptanedioate <=> UDP-N-acetylmuramoyl-L-alanyl-gamma-D-glutamyl-meso-2,6-diaminopimelate. ATP + UDP-N-acetylmuramoyl-L-alanyl-D-glutamate + meso-2,6-Diaminoheptanedioate <=> ADP + Orthophosphate + UDP-N-acetylmuramoyl-L-alanyl-gamma-D-glutamyl-meso-2,6-diaminopimelate (R02788, EC 6.3.2.13). Catalysed by UDP-N-acetylmuramoyl-L-alanyl-D-glutamate--2,6-diaminopimelate ligase: murE (BVwin_09670).
- UDP-N-acetylmuramoyl-L-alanyl-gamma-D-glutamyl-meso-2,6-diaminopimelate <=> UDP-N-acetylmuramoyl-L-alanyl-D-glutamyl-6-carboxy-L-lysyl-D-alanyl-D-alanine. ATP + UDP-N-acetylmuramoyl-L-alanyl-gamma-D-glutamyl-meso-2,6-diaminopimelate + D-Alanyl-D-alanine <=> ADP + Orthophosphate + UDP-N-acetylmuramoyl-L-alanyl-D-glutamyl-6-carboxy-L-lysyl-D-alanyl-D-alanine (R04617, EC 6.3.2.10). Catalysed by UDP-N-acetylmuramoyl-tripeptide--D-alanyl-D-alanine ligase: murF (BVwin_09660).
- UDP-N-acetylmuramoyl-L-alanyl-D-glutamyl-6-carboxy-L-lysyl-D-alanyl-D-alanine <=> Undecaprenyl-diphospho-N-acetylmuramoyl-L-alanyl-D-glutamyl-meso-2,6-diaminopimeloyl-D-alanyl-D-alanine. UDP-N-acetylmuramoyl-L-alanyl-D-glutamyl-6-carboxy-L-lysyl-D-alanyl-D-alanine + di-trans,poly-cis-Undecaprenyl phosphate <=> UMP + Undecaprenyl-diphospho-N-acetylmuramoyl-L-alanyl-D-glutamyl-meso-2,6-diaminopimeloyl-D-alanyl-D-alanine (R05630, EC 2.7.8.13). Catalysed by phospho-N-acetylmuramoyl-pentapeptide-transferase: mraY (BVwin_09650).
- Undecaprenyl-diphospho-N-acetylmuramoyl-L-alanyl-D-glutamyl-meso-2,6-diaminopimeloyl-D-alanyl-D-alanine <=> Undecaprenyl-diphospho-N-acetylmuramoyl-(N-acetylglucosamine)-L-alanyl-D-glutamyl-meso-2,6-diaminopimeloyl-D-alanyl-D-alanine. Undecaprenyl-diphospho-N-acetylmuramoyl-L-alanyl-D-glutamyl-meso-2,6-diaminopimeloyl-D-alanyl-D-alanine + UDP-N-acetyl-alpha-D-glucosamine <=> Undecaprenyl-diphospho-N-acetylmuramoyl-(N-acetylglucosamine)-L-alanyl-D-glutamyl-meso-2,6-diaminopimeloyl-D-alanyl-D-alanine + UDP (R05032, EC 2.4.1.227). Catalysed by UDP-N-acetylglucosamine--N-acetylmuramyl-(pentapeptide) pyrophosphoryl-undecaprenol N-acetylglucosamine transferase: murG (BVwin_09620).
- D-Glucuronolactone <=> D-Glucarate. D-Glucuronolactone + NAD+ + 2 H2O <=> D-Glucarate + NADH + H+ (R02957, EC 1.2.1.3). Catalysed by aldehyde dehydrogenase (NAD+): aldA.
- Indole-3-acetaldehyde <=> Indole-3-acetate. Indole-3-acetaldehyde + NAD+ + H2O <=> Indole-3-acetate + NADH + H+ (R02678, EC 1.2.1.3). Catalysed by aldehyde dehydrogenase (NAD+): aldA.
- Nicotinate D-ribonucleotide <=> Nicotinate. Nicotinate D-ribonucleotide + Diphosphate + ADP + Orthophosphate <=> Nicotinate + 5-Phospho-alpha-D-ribose 1-diphosphate + ATP + H2O + H+ (R01724, EC 6.3.4.21). Catalysed by nicotinate phosphoribosyltransferase: pncB (BVwin_00830).
- Nicotinate <=> Nicotinamide. Nicotinamide + H2O <=> Nicotinate + Ammonia (R01268, EC 3.5.1.19). Catalysed by nicotinamidase/pyrazinamidase: pncA (BVwin_09760).
- NAD+ <=> NADP+. ATP + NAD+ <=> ADP + NADP+ (R00104, EC 2.7.1.23). Catalysed by NAD+ kinase: ppnK (BVwin_04010).
- dGDP <=> dGTP. dGTP + Pyruvate <=> dGDP + Phosphoenolpyruvate (R01858, EC 2.7.1.40). Catalysed by pyruvate kinase: pyk.
- dGDP <=> dGMP. ATP + dGMP <=> ADP + dGDP (R02090, EC 2.7.4.8). Catalysed by guanylate kinase: gmk.
- dCDP <=> dCMP. ATP + dCMP <=> ADP + dCDP (R01665, EC 2.7.4.25). Catalysed by CMP/dCMP kinase: cmk.
- L-Alanine <=> D-Alanine (R00401, EC 5.1.1.1). Catalysed by alanine racemase: alr (BVwin_11660).
- Pyridoxal phosphate <=> Pyridoxamine phosphate. Pyridoxamine phosphate + H2O + Oxygen <=> Pyridoxal phosphate + Ammonia + Hydrogen peroxide (R00277, EC 1.4.3.5). Catalysed by pyridoxamine 5'-phosphate oxidase: pdxH.
- dTTP <=> dTMP. dTTP + H2O <=> dTMP + Diphosphate (R11323, EC 3.6.1.-). Catalysed by nucleoside triphosphate pyrophosphatase: maf1, maf2.
- Thymidine <=> dTMP. dTMP + H2O <=> Thymidine + Orthophosphate (R01569, EC 3.1.3.89). Catalysed by 5'-nucleotidase: BVwin_04520.
- Biotin <=> Biotinyl-5'-AMP. ATP + Biotin <=> Diphosphate + Biotinyl-5'-AMP (R01074, EC 6.3.4.15). Catalysed by BirA family transcriptional regulator, biotin operon repressor / biotin---[acetyl-CoA-carboxylase] ligase: birA (BVwin_07850).
- Biotinyl-5'-AMP <=> Holo-[carboxylase]. Biotinyl-5'-AMP + Apo-[carboxylase] <=> AMP + Holo-[carboxylase] (R05145, EC 6.3.4.15). Catalysed by BirA family transcriptional regulator, biotin operon repressor / biotin---[acetyl-CoA-carboxylase] ligase: birA.
- HCO3- <=> CO2. HCO3- + H+ <=> CO2 + H2O (R10092, EC 4.2.1.1). Catalysed by carbonic anhydrase: cynT (BVwin_14540).
- Tetrahydrobiopterin <=> 7,8-Dihydrobiopterin. Tetrahydrobiopterin + NADP+ <=> 7,8-Dihydrobiopterin + NADPH + H+ (R11765, EC 1.5.1.3). Catalysed by dihydrofolate reductase: folA.
- Propanoate <=> Propanoyl-CoA. ATP + Propanoate + CoA <=> AMP + Diphosphate + Propanoyl-CoA (R00925, EC 6.2.1.1). Catalysed by acetyl-CoA synthetase: acs.
- myo-Inositol 4-phosphate <=> myo-Inositol. myo-Inositol 4-phosphate + H2O <=> myo-Inositol + Orthophosphate (R01186, EC 3.1.3.25). Catalysed by myo-inositol-1(or 4)-monophosphatase: BVwin_02510, suhB.
- 4-Aminobutyraldehyde <=> 4-Aminobutanoate. 4-Aminobutyraldehyde + NADP+ + H2O <=> 4-Aminobutanoate + NADPH + H+ (R01986, EC 1.2.1.3). Catalysed by aldehyde dehydrogenase (NAD+): aldA.
- 4-Aminobutyraldehyde <=> 4-Aminobutanoate. 4-Aminobutyraldehyde + NAD+ + H2O <=> 4-Aminobutanoate + NADH + H+ (R02549, EC 1.2.1.3). Catalysed by aldehyde dehydrogenase (NAD+): aldA.
- Carboxyspermidine <=> Spermidine. Carboxyspermidine <=> Spermidine + CO2 (R09081, EC 4.1.1.96). Catalysed by carboxynorspermidine decarboxylase: nspC.
- Creatinine <=> Creatine. Creatinine + H2O <=> Creatine (R01884, EC 3.5.2.10). Catalysed by creatinine amidohydrolase: BVwin_11810.
- sn-Glycerol 3-phosphate <=> Glycerone phosphate. sn-Glycerol 3-phosphate + NAD+ <=> Glycerone phosphate + NADH + H+ (R00842, EC 1.1.1.94). Catalysed by glycerol-3-phosphate dehydrogenase (NAD(P)+): gpsA (BVwin_01140).
- sn-Glycerol 3-phosphate <=> Glycerone phosphate. sn-Glycerol 3-phosphate + NADP+ <=> Glycerone phosphate + NADPH + H+ (R00844, EC 1.1.1.94). Catalysed by glycerol-3-phosphate dehydrogenase (NAD(P)+): gpsA.
- sn-Glycerol 3-phosphate <=> Glycerone phosphate. sn-Glycerol 3-phosphate + FAD <=> Glycerone phosphate + FADH2 (R00848, EC 1.1.5.3). Catalysed by glycerol-3-phosphate dehydrogenase: glpD (BVwin_06740).
- sn-Glycerol 3-phosphate <=> 1-Acyl-sn-glycerol 3-phosphate. Acyl phosphate + sn-Glycerol 3-phosphate <=> 1-Acyl-sn-glycerol 3-phosphate + Orthophosphate (R12241, EC 2.3.1.275). Catalysed by acyl phosphate:glycerol-3-phosphate acyltransferase: BVwin_06840.
- CDP-diacylglycerol <=> Phosphatidylglycerophosphate. CDP-diacylglycerol + sn-Glycerol 3-phosphate <=> CMP + Phosphatidylglycerophosphate (R01801, EC 2.7.8.5). Catalysed by CDP-diacylglycerol---glycerol-3-phosphate 3-phosphatidyltransferase: pgsA (BVwin_04930).
- Cardiolipin <=> Phosphatidylglycerol. Phosphatidylglycerol + Phosphatidylethanolamine <=> Cardiolipin + Ethanolamine (R11062, EC 2.7.8.-). Catalysed by cardiolipin synthase C: family.
- D-Glucose 6-phosphate <=> D-Fructose 6-phosphate (R00771, EC 5.3.1.9). Catalysed by glucose-6-phosphate isomerase: pgi.
- Cys-Gly <=> Glycine + L-Cysteine. Cys-Gly + H2O <=> L-Cysteine + Glycine (R00899, EC 3.4.11.1, 3.4.11.2). Catalysed by leucyl aminopeptidase: pepA (BVwin_01840); aminopeptidase N: pepN (BVwin_04220).
- Glutathione <=> R-S-Glutathione. RX + Glutathione <=> Halide + R-S-Glutathione (R03522, EC 2.5.1.18). Catalysed by glutathione S-transferase: gst (BVwin_10680).
- R-S-Cysteinylglycine <=> S-Substituted L-cysteine. R-S-Cysteinylglycine + H2O <=> S-Substituted L-cysteine + Glycine (R04951, EC 3.4.11.1, 3.4.11.2). Catalysed by leucyl aminopeptidase: pepA; aminopeptidase N: pepN.
- Glutathione disulfide <=> Glutathione. 2 Glutathione + NADP+ <=> Glutathione disulfide + NADPH + H+ (R00115, EC 1.8.1.7). Catalysed by glutathione reductase (NADPH): gor (BVwin_03960).
- L-Asparagine <=> L-Aspartate. L-Asparagine + H2O <=> L-Aspartate + Ammonia (R00485, EC 3.5.1.1). Catalysed by L-asparaginase: ansA (BVwin_01860).
- ITP <=> IMP. ITP + H2O <=> IMP + Diphosphate (R00720, EC 3.6.1.66). Catalysed by XTP/dITP diphosphohydrolase: BVwin_00480.
- ITP <=> IDP. ATP + IDP <=> ADP + ITP (R00722, EC 2.7.4.6). Catalysed by nucleoside-diphosphate kinase: ndk.
- Acyl-[acyl-carrier protein] <=> trans-2,3-Dehydroacyl-[acyl-carrier protein]. Acyl-[acyl-carrier protein] + NADP+ <=> trans-2,3-Dehydroacyl-[acyl-carrier protein] + NADPH + H+ (R01404, EC 1.3.1.10). Catalysed by enoyl-[acyl-carrier protein] reductase I: fabI1, fabI2.
- Deoxycytidine <=> dCMP. dCMP + H2O <=> Deoxycytidine + Orthophosphate (R01664, EC 3.1.3.89). Catalysed by 5'-nucleotidase: BVwin_04520.
- Pyridoxal <=> Pyridoxamine. Pyridoxamine + H2O + Oxygen <=> Pyridoxal + Ammonia + Hydrogen peroxide (R01710, EC 1.4.3.5). Catalysed by pyridoxamine 5'-phosphate oxidase: pdxH.
- Pyridoxal <=> Pyridoxine. Pyridoxine + Oxygen <=> Pyridoxal + Hydrogen peroxide (R01711, EC 1.4.3.5). Catalysed by pyridoxamine 5'-phosphate oxidase: pdxH.
- (R)-S-Lactoylglutathione <=> (R)-Lactate. (R)-S-Lactoylglutathione + H2O <=> Glutathione + (R)-Lactate (R01736, EC 3.1.2.6). Catalysed by hydroxyacylglutathione hydrolase: BVwin_10050, gloB (BVwin_15190).
- Imidazole-4-acetaldehyde <=> Imidazole-4-acetate. Imidazole-4-acetaldehyde + NAD+ + H2O <=> Imidazole-4-acetate + NADH + H+ (R04065, EC 1.2.1.3). Catalysed by aldehyde dehydrogenase (NAD+): aldA.
- Nicotinamide D-ribonucleotide <=> NAD+. ATP + Nicotinamide D-ribonucleotide <=> Diphosphate + NAD+ (R00137, EC 2.7.7.18). Catalysed by nicotinate-nucleotide adenylyltransferase: nadD.
- Nicotinamide D-ribonucleotide <=> Nicotinate D-ribonucleotide. Nicotinamide D-ribonucleotide + H2O <=> Nicotinate D-ribonucleotide + Ammonia (R02322, EC 3.5.1.42). Catalysed by nicotinamide-nucleotide amidase: cinA (BVwin_05200).
- Deoxyuridine <=> dUMP. dUMP + H2O <=> Deoxyuridine + Orthophosphate (R02102, EC 3.1.3.89). Catalysed by 5'-nucleotidase: BVwin_04520.
- beta-D-Fructose 6-phosphate <=> alpha-D-Glucose 6-phosphate. alpha-D-Glucose 6-phosphate <=> beta-D-Fructose 6-phosphate (R02740, EC 5.3.1.9). Catalysed by glucose-6-phosphate isomerase: pgi.
- 3-Oxoacyl-[acyl-carrier protein] <=> (3R)-3-Hydroxyacyl-[acyl-carrier protein]. (3R)-3-Hydroxyacyl-[acyl-carrier protein] + NADP+ <=> 3-Oxoacyl-[acyl-carrier protein] + NADPH + H+ (R02767, EC 1.1.1.100). Catalysed by 3-oxoacyl-[acyl-carrier protein] reductase: fabG.
- (3R)-3-Hydroxyacyl-[acyl-carrier protein] <=> trans-2,3-Dehydroacyl-[acyl-carrier protein]. (3R)-3-Hydroxyacyl-[acyl-carrier protein] <=> trans-2,3-Dehydroacyl-[acyl-carrier protein] + H2O (R10208, EC 4.2.1.59). Catalysed by 3-hydroxyacyl-[acyl-carrier protein] dehydratase / trans-2-decenoyl-[acyl-carrier protein] isomerase: fabA; 3-hydroxyacyl-[acyl-carrier-protein] dehydratase: fabZ.
- UDP-N-acetylmuramoyl-L-alanine <=> UDP-N-acetylmuramoyl-L-alanyl-D-glutamate. ATP + UDP-N-acetylmuramoyl-L-alanine + D-Glutamate <=> ADP + Orthophosphate + UDP-N-acetylmuramoyl-L-alanyl-D-glutamate (R02783, EC 6.3.2.9). Catalysed by UDP-N-acetylmuramoylalanine--D-glutamate ligase: murD (BVwin_09640).
- UDP-N-acetylmuramoyl-L-alanyl-gamma-D-glutamyl-L-lysine <=> UDPMurNAc(oyl-L-Ala-D-gamma-Glu-L-Lys-D-Ala-D-Ala). ATP + UDP-N-acetylmuramoyl-L-alanyl-gamma-D-glutamyl-L-lysine + D-Alanyl-D-alanine <=> ADP + Orthophosphate + UDPMurNAc(oyl-L-Ala-D-gamma-Glu-L-Lys-D-Ala-D-Ala) (R04573, EC 6.3.2.10). Catalysed by UDP-N-acetylmuramoyl-tripeptide--D-alanyl-D-alanine ligase: murF.
- UDPMurNAc(oyl-L-Ala-D-gamma-Glu-L-Lys-D-Ala-D-Ala) <=> MurAc(oyl-L-Ala-D-gamma-Glu-L-Lys-D-Ala-D-Ala)-diphospho-undecaprenol. UDPMurNAc(oyl-L-Ala-D-gamma-Glu-L-Lys-D-Ala-D-Ala) + di-trans,poly-cis-Undecaprenyl phosphate <=> UMP + MurAc(oyl-L-Ala-D-gamma-Glu-L-Lys-D-Ala-D-Ala)-diphospho-undecaprenol (R05629, EC 2.7.8.13). Catalysed by phospho-N-acetylmuramoyl-pentapeptide-transferase: mraY.
- MurAc(oyl-L-Ala-D-gamma-Glu-L-Lys-D-Ala-D-Ala)-diphospho-undecaprenol <=> Undecaprenyl-diphospho-N-acetylmuramoyl-(N-acetylglucosamine)-L-alanyl-gamma-D-glutamyl-L-lysyl-D-alanyl-D-alanine. MurAc(oyl-L-Ala-D-gamma-Glu-L-Lys-D-Ala-D-Ala)-diphospho-undecaprenol + UDP-N-acetyl-alpha-D-glucosamine <=> Undecaprenyl-diphospho-N-acetylmuramoyl-(N-acetylglucosamine)-L-alanyl-gamma-D-glutamyl-L-lysyl-D-alanyl-D-alanine + UDP (R05662, EC 2.4.1.227). Catalysed by UDP-N-acetylglucosamine--N-acetylmuramyl-(pentapeptide) pyrophosphoryl-undecaprenol N-acetylglucosamine transferase: murG.
- XTP <=> Xanthosine 5'-phosphate. XTP + H2O <=> Xanthosine 5'-phosphate + Diphosphate (R02720, EC 3.6.1.66). Catalysed by XTP/dITP diphosphohydrolase: BVwin_00480.
- Pantetheine <=> Pantetheine 4'-phosphate. ATP + Pantetheine <=> ADP + Pantetheine 4'-phosphate (R02971, EC 2.7.1.33). Catalysed by type I pantothenate kinase: coaA.
- UDP-N-acetylmuramoyl-L-alanine <=> UDP-N-acetylmuramate. ATP + UDP-N-acetylmuramate + L-Alanine <=> ADP + Orthophosphate + UDP-N-acetylmuramoyl-L-alanine (R03193, EC 6.3.2.8). Catalysed by UDP-N-acetylmuramate--alanine ligase: murC (BVwin_09610).
- 4-Trimethylammoniobutanal <=> 4-Trimethylammoniobutanoate. 4-Trimethylammoniobutanal + NAD+ + H2O <=> 4-Trimethylammoniobutanoate + NADH + H+ (R03283, EC 1.2.1.3). Catalysed by aldehyde dehydrogenase (NAD+): aldA.
- 2',3'-Cyclic AMP <=> 3'-AMP. 2',3'-Cyclic AMP + H2O <=> 3'-AMP (R03537, EC 3.1.4.16). Catalysed by 2',3'-cyclic-nucleotide 2'-phosphodiesterase: BVwin_12890.
- 2',3'-Cyclic UMP <=> 3'-UMP. 2',3'-Cyclic UMP + H2O <=> 3'-UMP (R03538, EC 3.1.4.16). Catalysed by 2',3'-cyclic-nucleotide 2'-phosphodiesterase: BVwin_12890.
- Carbamate <=> Carbamoyl phosphate. ATP + Carbamate <=> ADP + Carbamoyl phosphate (R01395, EC 6.3.5.5). Catalysed by carbamoyl-phosphate synthase large subunit: carB; carbamoyl-phosphate synthase small subunit: carA.
- L-Selenocysteine <=> L-Alanine + Hydrogen selenide. L-Selenocysteine + Reduced acceptor <=> Hydrogen selenide + L-Alanine + Acceptor (R03599, EC 4.4.1.16). Catalysed by cysteine desulfurase / selenocysteine lyase: sufS2 (BVwin_07650).
- Glutaminyl-tRNA <=> L-Glutamyl-tRNA(Gln). Glutaminyl-tRNA + L-Glutamate + Orthophosphate + ADP <=> L-Glutamyl-tRNA(Gln) + L-Glutamine + ATP + H2O (R03905, EC 6.3.5.7). Catalysed by aspartyl-tRNA(Asn)/glutamyl-tRNA(Gln) amidotransferase subunit A: gatA (BVwin_06900); aspartyl-tRNA(Asn)/glutamyl-tRNA(Gln) amidotransferase subunit B: gatB (BVwin_05320); aspartyl-tRNA(Asn)/glutamyl-tRNA(Gln) amidotransferase subunit C: gatC (BVwin_06890).
- 2',3'-Cyclic CMP <=> 3'-CMP. 2',3'-Cyclic CMP + H2O <=> 3'-CMP (R03929, EC 3.1.4.16). Catalysed by 2',3'-cyclic-nucleotide 2'-phosphodiesterase: BVwin_12890.
- 5-Hydroxyindoleacetaldehyde <=> 5-Hydroxyindoleacetate. 5-Hydroxyindoleacetaldehyde + NAD+ + H2O <=> 5-Hydroxyindoleacetate + H+ + NADH (R04903, EC 1.2.1.3). Catalysed by aldehyde dehydrogenase (NAD+): aldA.
- L-Selenomethionine <=> Selenomethionyl-tRNA(Met). ATP + L-Selenomethionine + tRNA(Met) <=> AMP + Diphosphate + Selenomethionyl-tRNA(Met) (R04773, EC 6.1.1.10). Catalysed by methionyl-tRNA synthetase: metG (BVwin_07550).
- 2',3'-Cyclic GMP <=> Guanosine 3'-phosphate. 2',3'-Cyclic GMP + H2O <=> Guanosine 3'-phosphate (R05135, EC 3.1.4.16). Catalysed by 2',3'-cyclic-nucleotide 2'-phosphodiesterase: BVwin_12890.
- trans-3-Chloroacrylic acid <=> trans-3-Chloroallyl aldehyde. trans-3-Chloroallyl aldehyde + H2O <=> trans-3-Chloroacrylic acid + 2 H+ (R05237, EC 1.2.1.3). Catalysed by aldehyde dehydrogenase (NAD+): aldA.
- cis-3-Chloroacrylic acid <=> cis-3-Chloroallyl aldehyde. cis-3-Chloroallyl aldehyde + H2O <=> cis-3-Chloroacrylic acid + 2 H+ (R05238, EC 1.2.1.3). Catalysed by aldehyde dehydrogenase (NAD+): aldA.
- Chloroacetic acid <=> Chloroacetaldehyde. Chloroacetaldehyde + NAD+ + H2O <=> Chloroacetic acid + NADH + H+ (R05286, EC 1.2.1.3). Catalysed by aldehyde dehydrogenase (NAD+): aldA.
- (S)-2-Aminobutanoate <=> 2-Oxobutanoate. (S)-2-Aminobutanoate + 2-Oxoglutarate <=> 2-Oxobutanoate + L-Glutamate (R10991, EC 2.6.1.42). Catalysed by branched-chain amino acid aminotransferase: ilvE.
- (S)-2-Aminobutanoate <=> gamma-L-Glutamyl-L-2-aminobutyrate. ATP + L-Glutamate + (S)-2-Aminobutanoate <=> ADP + Orthophosphate + gamma-L-Glutamyl-L-2-aminobutyrate (R10993, EC 6.3.2.2). Catalysed by glutamate---cysteine ligase: gshA.
- gamma-L-Glutamyl-L-2-aminobutyrate <=> Ophthalmate. ATP + gamma-L-Glutamyl-L-2-aminobutyrate + Glycine <=> ADP + Orthophosphate + Ophthalmate (R10994, EC 6.3.2.3). Catalysed by glutathione synthase: gshB.
- H. pylori KDO2-lipid IVA <=> Stearoyl-KDO2-lipid IVA. Octadecanoyl-[acyl-carrier protein] + H. pylori KDO2-lipid IVA <=> Stearoyl-KDO2-lipid IVA + Acyl-carrier protein (R12193, EC 2.3.1.-). Catalysed by Kdo2-lipid IVA lauroyltransferase/acyltransferase: htrB.
- Acyl-[acyl-carrier protein] <=> Acyl phosphate. Acyl-[acyl-carrier protein] + Orthophosphate <=> Acyl phosphate + Acyl-carrier protein (R12240, EC 2.3.1.274). Catalysed by phosphate acyltransferase: plsX (BVwin_08090).
- Acyl-[acyl-carrier protein] + Malonyl-[acyl-carrier protein] <=> 3-Oxoacyl-[acyl-carrier protein] + CO2 + Acyl-carrier protein (R02768, EC 2.3.1.179, 2.3.1.41). Catalysed by 3-oxoacyl-[acyl-carrier-protein] synthase I: fabB; 3-oxoacyl-[acyl-carrier-protein] synthase II: fabF1, fabF2, fabF3.

## Other genes on the map
- fbcF (BVwin_10220): ubiquinol-cytochrome c reductase iron-sulfur subunit [K00411; EC 7.1.1.8]
- fbcC (BVwin_10200): ubiquinol-cytochrome c reductase cytochrome c1 subunit [K00413]
- atpB (BVwin_03090): F0F1 ATP synthase subunit [K02108]
- atpF1 (BVwin_03110): F0F1 ATP synthase subunit [K02109]
- atpF2 (BVwin_03120): F0F1 ATP synthase subunit [K02109]
- atpE (BVwin_03100): F0F1 ATP synthase subunit [K02110]
- atpA (BVwin_13890): F0F1 ATP synthase subunit alpha [K02111; EC 7.1.2.2, 7.2.2.1]
- atpD (BVwin_13870): F0F1 ATP synthase subunit beta [K02112; EC 7.1.2.2, 7.2.2.1]
- atpH (BVwin_13900): F0F1 ATP synthase subunit delta [K02113]
- atpC (BVwin_13860): ATP synthase epsilon chain [K02114]
- atpG (BVwin_13880): F0F1 ATP synthase subunit gamma [K02115]
- cyoC (BVwin_01120): cytochrome o ubiquinol oxidase subunit III [K02299]
- ftsI (BVwin_09680): penicillin-binding protein [K03587; EC 3.4.16.4]
- mrcA1 (BVwin_04070): penicillin-binding protein [K05366; EC 2.4.99.28, 3.4.16.4]
- mrcA2 (BVwin_07740): penicillin-binding protein [K05366; EC 2.4.99.28, 3.4.16.4]
- dacA1 (BVwin_03680): penicillin-binding protein [K07258; EC 3.4.16.4]
- dacA2 (BVwin_07520): penicillin-binding protein [K07258; EC 3.4.16.4]
- cyc (BVwin_02160): cytochrome c [K08738]

## Modules complete in this genome
- Shikimate pathway, phosphoenolpyruvate + erythrose-4P => chorismate (M00022)
- Ornithine biosynthesis, glutamate => ornithine (M00028)
- De novo purine biosynthesis, PRPP + glutamine => IMP (M00048)
- Adenine ribonucleotide biosynthesis, IMP => ADP,ATP (M00049)
- Guanine ribonucleotide biosynthesis, IMP => GDP,GTP (M00050)
- Pyrimidine ribonucleotide biosynthesis, UMP => UDP/UTP,CDP/CTP (M00052)
- Deoxyribonucleotide biosynthesis, ADP/GDP/CDP/UDP => dATP/dGTP/dCTP/dUTP (M00053)
- C1-unit interconversion, prokaryotes (M00140)
- NADH:quinone oxidoreductase, prokaryotes (M00144)
- Succinate dehydrogenase, prokaryotes (M00149)
- Citrate cycle, first carbon oxidation, oxaloacetate => 2-oxoglutarate (M00010)
- Citrate cycle, second carbon oxidation, 2-oxoglutarate => oxaloacetate (M00011)
- Glycolysis, core module involving three-carbon compounds (M00002)
- PRPP biosynthesis, ribose-5P => PRPP (M00005)
- Glutathione biosynthesis, glutamate => glutathione (M00118)
- Pentose phosphate pathway, non-oxidative phase, fructose-6P => ribose-5P (M00007)
- Citrate cycle (TCA cycle, Krebs cycle) (M00009)
- Proline biosynthesis, glutamate => proline (M00015)
- Lysine biosynthesis, succinyl-DAP pathway, aspartate => lysine (M00016)
- Threonine biosynthesis, aspartate => homoserine => threonine (M00018)
- Coenzyme A biosynthesis, pantothenate => CoA (M00120)
- Glycine cleavage system (M00621)
- F-type ATPase, prokaryotes and chloroplasts (M00157)
- Fatty acid biosynthesis, initiation (M00082)
- Fatty acid biosynthesis, elongation (M00083)
- Pyruvate oxidation, pyruvate => acetyl-CoA (M00307)
- Phosphatidylethanolamine (PE) biosynthesis, PA => PS => PE (M00093)
- CAM (Crassulacean acid metabolism), light (M00169)
- Lipoic acid biosynthesis, plants and bacteria, octanoyl-ACP => dihydrolipoyl-E2/H (M00881)
- Pyrimidine deoxyribonucleotide biosynthesis, UDP => dTTP (M00938)
- UDP-GlcNAc biosynthesis, prokaryotes, Fru-6P => UDP-GlcNAc (M00909)
- UDP-MurNAc biosynthesis, Fru-6P => UDP-MurNAc (M00995)
